Vitamin B6 metabolism - Borreliella afzelii HLJ01
KEGG pathway bafh00750
Organism: Borreliella afzelii HLJ01 (Prokaryotes > Bacteria > Spirochaetota > Borreliella)
Genes are placed on KEGG's reference pathway by orthology. The organism may not use every step.
Class: Metabolism > Metabolism of cofactors and vitamins

Reactions:
- Pyridoxal => Pyridoxal phosphate. ATP + Pyridoxal <=> ADP + Pyridoxal phosphate (R00174, EC 2.7.1.35). Catalysed by pyridoxine kinase: pdxK (BafHLJ01_0845).
- Pyridoxine => Pyridoxine phosphate. ATP + Pyridoxine <=> ADP + Pyridoxine phosphate (R01909, EC 2.7.1.35). Catalysed by pyridoxine kinase: pdxK.
- Pyridoxamine => Pyridoxamine phosphate. ATP + Pyridoxamine <=> ADP + Pyridoxamine phosphate (R02493, EC 2.7.1.35). Catalysed by pyridoxine kinase: pdxK.
